One subsystem of 907.0 (lanl/friendlyNets), a genome-scale metabolic model of Megasphaera elsdenii: 5 reactions and 5 genes.
The model file names no subsystems; reactions are grouped by the subsystem or pathway that their identifiers have in BiGG, VMH, KEGG or MetaCyc, so a group may be only a fragment of its pathway.

1. ATP:D-fructose-1-phosphate 6-phosphotransferase, EC 2.7.1.56
   ATP + D-fructose-1-phosphate → ADP + H+ + D-fructose-1,6-bisphosphate  (cytosol)
   Genes: WP_027895803.1

2. ATP:D-mannose 6-phosphotransferase, EC 2.7.1.1, 2.7.1.7
   D-Mannose + ATP → D-mannose-6-phosphate + ADP + H+  (cytosol)
   Genes: WP_014015292.1 or WP_027895141.1

3. D-Mannose 6-phosphate 1,6-phosphomutase, EC 5.4.2.8
   D-mannose-6-phosphate ⇌ D-Mannose1-phosphate  (cytosol)
   Genes: WP_027895613.1

4. D-mannose-6-phosphate aldose-ketose-isomerase, EC 5.3.1.8
   D-mannose-6-phosphate → 6-O-phosphonato-beta-D-fructofuranose  (cytosol)

5. D-Fructose 1-phosphate D-glyceraldehyde-3-phosphate-lyase, EC 4.1.2.13
   D-fructose-1-phosphate ⇌ D-Glyceraldehyde + Glycerone-phosphate  (cytosol)
   Genes: WP_014016799.1

Subsystem: Fructose and mannose metabolism